Pathway: Sulfur metabolism - Bacillus sp. N1-1
KEGG pathway bacn00920
Organism: Bacillus sp. N1-1 (Prokaryotes > Bacteria > Bacilli > Bacillus)
Derived from the reference map by orthology, which does not show that the pathway is active here.
Only part of this genome's gene assignments is listed here.
Class: Metabolism > Energy metabolism

Assimilatory sulfate reduction, sulfate => H2S (module M00176, complete in this genome):
(1) Sulfate <=> Adenylyl sulfate. ATP + Sulfate <=> Diphosphate + Adenylyl sulfate (R00529, EC 2.7.7.4). Catalysed by sulfate adenylyltransferase: sat (GNK04_14855), sat (GNK04_21180).
(2) Adenylyl sulfate => 3'-Phosphoadenylyl sulfate. ATP + Adenylyl sulfate <=> ADP + 3'-Phosphoadenylyl sulfate (R00509, EC 2.7.1.25). Catalysed by adenylylsulfate kinase: cysC (GNK04_14850), cysC (GNK04_21190).
(3) 3'-Phosphoadenylyl sulfate => Sulfite. Reaction R02021.
(4) Sulfite <=> Hydrogen sulfide. Hydrogen sulfide + 3 NADP+ + 3 H2O <=> Sulfite + 3 NADPH + 3 H+ (R00858, EC 1.8.1.2). Catalysed by sulfite reductase (NADPH) hemoprotein beta-component: cysI (GNK04_07750).

Cysteine biosynthesis, serine => cysteine (module M00021, complete in this genome):
(1) L-Serine => O-Acetyl-L-serine. L-Serine + Acetyl-CoA <=> O-Acetyl-L-serine + CoA (R00586, EC 2.3.1.30). Catalysed by serine O-acetyltransferase: cysE (GNK04_00615).
(2) O-Acetyl-L-serine + Hydrogen sulfide => L-Cysteine. O-Acetyl-L-serine + Hydrogen sulfide <=> L-Cysteine + Acetate (R00897, EC 2.5.1.47). Catalysed by cysteine synthase: cysK (GNK04_00435), cysK (GNK04_16655).

Modules complete in this genome:
  Cysteine biosynthesis, serine => cysteine (M00021)
  Assimilatory sulfate reduction, sulfate => H2S (M00176)
